Vitamin B2 metabolism in Campylobacter coli 132 6
Subsystem of AGORA2 Campylobacter coli 132 6, a genome-scale metabolic model of Campylobacter coli 132 6, version 2.01. It holds 11 reactions and 9 genes.

reaction | equation | compartment | EC | gene rule | PMID
DB4PS: 3,4-Dihydroxy-2-butanone-4-phosphate synthase | D-ribulose 5-phosphate(2-) → 3,4-dihydroxy-2-butanone 4-phosphate + Formate + H+ | cytosol | 4.1.99.12 | 887282.3.1242_6.peg | -
RBFSa: riboflavin synthase | 4-(1-D-Ribitylamino)-5-aminouracil + 3,4-dihydroxy-2-butanone 4-phosphate → 6,7-Dimethyl-8-(1-D-ribityl)lumazine + 2 H2O + phosphate | cytosol | 2.5.1.9 | 887282.3.250_8.peg | -
RBFSb: riboflavin synthase | 2 6,7-Dimethyl-8-(1-D-ribityl)lumazine → 4-(1-D-Ribitylamino)-5-aminouracil + Riboflavin | cytosol | 2.5.1.9 | 887282.3.583_10.peg | -
RBFK: Riboflavin Kinase | ATP + Riboflavin → ADP + FMN + H+ | cytosol | 2.7.1.26 | 887282.3.563_17_19.peg | -
FMNAT: FMN Adenylyltransferase | ATP + FMN + H+ → FAD + Diphosphate | cytosol | 2.7.7.2 | 887282.3.563_17_19.peg | -
DHPPDA2: diaminohydroxyphosphoribosylaminopryrimidine deaminase (25drapp) | 2,5-Diamino-6-(ribosylamino)-4-(3H)-pyrimidinone 5-phosphate + H2O + H+ → 5-Amino-6-(5-phosphoribosylamino)uracil + Ammonium | cytosol | 3.5.4.26 | 887282.3."1442_4.peg or 887282.3.418_2_5".peg | -
APRAUR: 5-amino-6-(5-phosphoribosylamino)uracil reductase | 5-Amino-6-(5-phosphoribosylamino)uracil + H+ + NADPH → 5-Amino-6-(5-phosphoribitylamino)uracil + NADP+ | cytosol | 1.1.1.193 | 887282.3.418_2_5.peg | -
PMDPHT: pyrimidine phosphatase | 5-Amino-6-(5-phosphoribitylamino)uracil + H2O → 4-(1-D-Ribitylamino)-5-aminouracil + phosphate | cytosol | 3.1.3.- | - | -
GTPCII: GTP cyclohydrolase II | GTP + 3 H2O → 2,5-Diamino-6-hydroxy-4-(5-phosphoribosylamino)-pyrimidine + Formate + 2 H+ + Diphosphate | cytosol | 3.5.4.25 | 887282.3.1242_6.peg | -
DHPPDA: diaminohydroxyphosphoribosylaminopyrimidine deaminase | 2,5-Diamino-6-hydroxy-4-(5-phosphoribosylamino)-pyrimidine + H2O + H+ → 5-Amino-6-(5-phosphoribosylamino)uracil + Ammonium | cytosol | 3.5.4.26 | CCO5_RS05970 and CCO5_RS05970 | -
GTPDPK: GTP diphosphokinase | ATP + GTP → AMP + Guanosine 3-diphosphate 5-triphosphate + H+ | cytosol | 2.7.6.5 | CCO5_RS01590 | -

Genes: 887282.3.418_2_5.peg, 887282.3.1242_6.peg, CCO5_RS05970, 887282.3."1442_4.peg, 887282.3.418_2_5".peg, 887282.3.563_17_19.peg, CCO5_RS01590, 887282.3.250_8.peg, 887282.3.583_10.peg